Pathway: Metabolic pathways - Streptomyces caniscabiei (part 7 of 10)
KEGG pathway scae01100
Organism: Streptomyces caniscabiei (Prokaryotes > Bacteria > Actinomycetota > Streptomyces)
The steps and any description are KEGG's general ones. This genome's genes are matched to them by orthology.

[Further reactions]
Malonyl-[acyl-carrier protein] + Hexadecanoyl-[acp] <=> 3-Oxostearoyl-[acp]. Hexadecanoyl-[acp] + Malonyl-[acyl-carrier protein] <=> 3-Oxostearoyl-[acp] + Acyl-carrier protein + CO2 (R07762, EC 2.3.1.179). Catalysed by 3-oxoacyl-[acyl-carrier-protein] synthase II: IHE65_13715, fabF, IHE65_34315.
3-Oxostearoyl-[acp] <=> (3R)-3-Hydroxyoctadecanoyl-[acyl-carrier protein]. 3-Oxostearoyl-[acp] + NADPH + H+ <=> (3R)-3-Hydroxyoctadecanoyl-[acyl-carrier protein] + NADP+ (R07763, EC 1.1.1.100). Catalysed by 3-oxoacyl-[acyl-carrier protein] reductase: IHE65_08565, IHE65_11460, IHE65_21130, IHE65_30825, IHE65_33710, fabG, IHE65_35010.
Retinol <=> Retinal. Retinol + NAD+ <=> Retinal + NADH + H+ (R02124, EC 1.1.1.1). Catalysed by alcohol dehydrogenase: IHE65_41515; S-(hydroxymethyl)glutathione dehydrogenase / alcohol dehydrogenase: IHE65_31970, IHE65_35800, IHE65_42410; alcohol dehydrogenase, propanol-preferring: IHE65_01110, adhP (IHE65_40125).
CoA <=> Acyl-carrier protein. CoA + Apo-[acyl-carrier protein] <=> Adenosine 3',5'-bisphosphate + Acyl-carrier protein (R01625, EC 2.7.8.7). Catalysed by holo-[acyl-carrier protein] synthase: IHE65_17300.
Hexadecanoyl-[acp] <=> Hexadecenoyl-[acyl-carrier protein]. Hexadecanoyl-[acp] + 2 Reduced ferredoxin + Oxygen + 2 H+ <=> Hexadecenoyl-[acyl-carrier protein] + 2 Oxidized ferredoxin + 2 H2O (R08161, EC 1.14.19.2). Catalysed by acyl-[acyl-carrier protein] desaturase: IHE65_05925.
Acetoacetyl-CoA <=> Acetoacetate. Succinyl-CoA + Acetoacetate <=> Succinate + Acetoacetyl-CoA (R00410, EC 2.8.3.5). Catalysed by 3-oxoacid CoA-transferase subunit A: IHE65_00400, IHE65_01785, IHE65_06000, IHE65_42435; 3-oxoacid CoA-transferase subunit B: IHE65_00405, IHE65_01790, IHE65_06005, IHE65_42440.
Acetoacetyl-CoA <=> Acetoacetate. ATP + Acetoacetate + CoA <=> AMP + Diphosphate + Acetoacetyl-CoA (R01357, EC 6.2.1.16). Catalysed by acetoacetyl-CoA synthetase: IHE65_37575.
Acetoacetyl-CoA <=> (S)-3-Hydroxybutanoyl-CoA. (S)-3-Hydroxybutanoyl-CoA + NADP+ <=> Acetoacetyl-CoA + NADPH + H+ (R01976, EC 1.1.1.157). Catalysed by 3-hydroxybutyryl-CoA dehydrogenase: IHE65_01160, IHE65_04630, IHE65_07970, IHE65_13450, IHE65_22380, IHE65_36515, IHE65_38930, IHE65_39055.
(S)-3-Hydroxybutanoyl-CoA <=> (R)-3-Hydroxybutanoyl-CoA (R03276, EC 5.1.2.3). Catalysed by 3-hydroxyacyl-CoA dehydrogenase / enoyl-CoA hydratase / 3-hydroxybutyryl-CoA epimerase: IHE65_05865.
Butanoyl-CoA <=> Crotonoyl-CoA. Butanoyl-CoA + NADP+ <=> Crotonoyl-CoA + NADPH + H+ (R09738, EC 1.3.1.86). Catalysed by crotonyl-CoA reductase: ccrA (IHE65_07980), ccrA (IHE65_08820).
3-Oxopropanoate <=> beta-Alanine. beta-Alanine + 2-Oxoglutarate <=> 3-Oxopropanoate + L-Glutamate (R00908, EC 2.6.1.19, 2.6.1.55). Catalysed by 4-aminobutyrate aminotransferase: IHE65_08160, IHE65_08770; 4-aminobutyrate aminotransferase / (S)-3-amino-2-methylpropionate transaminase / 5-aminovalerate transaminase: gabT; taurine---2-oxoglutarate transaminase: IHE65_19940.
Propanoyl-CoA <=> Propanoyl phosphate. Propanoyl-CoA + Orthophosphate <=> Propanoyl phosphate + CoA (R00921, EC 2.3.1.8). Catalysed by phosphate acetyltransferase: pta.
Methylmalonate <=> (R)-Methylmalonyl-CoA. Methylmalonate + CoA + ATP <=> (R)-Methylmalonyl-CoA + AMP + Diphosphate (R03383, EC 6.2.1.-). Catalysed by malonyl-CoA/methylmalonyl-CoA synthetase: IHE65_31085.
Propanoyl-CoA <=> 2-Methylacetoacetyl-CoA. Propanoyl-CoA + Acetyl-CoA <=> CoA + 2-Methylacetoacetyl-CoA (R00927, EC 2.3.1.16). Catalysed by acetyl-CoA acyltransferase: IHE65_10355, IHE65_37905.
Propanoyl-CoA <=> Enzyme N6-(S-propyldihydrolipoyl)lysine. Propanoyl-CoA + Enzyme N6-(dihydrolipoyl)lysine <=> CoA + Enzyme N6-(S-propyldihydrolipoyl)lysine (R10998, EC 2.3.1.168). Catalysed by 2-oxoisovalerate dehydrogenase E2 component (dihydrolipoyl transacylase): IHE65_22285, IHE65_22355, IHE65_39030.
2-Chloro-3-oxoadipate <=> 2,5-Dichloro-4-oxohex-2-enedioate. 2,5-Dichloro-4-oxohex-2-enedioate + 2 NADH + 2 H+ <=> 2-Chloro-3-oxoadipate + Hydrochloric acid + 2 NAD+ (R06848, EC 1.3.1.32). Catalysed by maleylacetate reductase: IHE65_05255.
2,5-Dichloro-4-oxohex-2-enedioate <=> 2,5-Dichloro-carboxymethylenebut-2-en-4-olide. 2,5-Dichloro-carboxymethylenebut-2-en-4-olide + H2O <=> 2,5-Dichloro-4-oxohex-2-enedioate (R06835, EC 3.1.1.45). Catalysed by carboxymethylenebutenolidase: IHE65_21685, IHE65_35605, IHE65_42570.
Fumarate <=> L-Aspartate. L-Aspartate <=> Fumarate + Ammonia (R00490, EC 4.3.1.1). Catalysed by aspartate ammonia-lyase: aspA (IHE65_41820), IHE65_44960.
L-Glutamate <=> L-Glutamine. L-Glutamine + H2O <=> L-Glutamate + Ammonia (R00256, EC 3.5.1.2, 6.3.5.5). Catalysed by glutaminase: IHE65_41825; carbamoyl-phosphate synthase large subunit: carB; carbamoyl-phosphate synthase small subunit: carA; phosphoribosylformylglycinamidine synthase subunit PurQ / glutaminase: purQ.
L-Glutamate <=> D-Glutamate (R00260, EC 5.1.1.3). Catalysed by glutamate racemase: IHE65_41480.
2-Oxoglutarate <=> L-Glutamate. 2 L-Glutamate + NADP+ <=> L-Glutamine + 2-Oxoglutarate + NADPH + H+ (R00114, EC 1.4.1.13). Catalysed by glutamate synthase (NADPH) large chain: IHE65_21245, gltB; glutamate synthase (NADPH) small chain: IHE65_33675, IHE65_34045.
L-Glutamate <=> (S)-1-Pyrroline-5-carboxylate. (S)-1-Pyrroline-5-carboxylate + NAD+ + 2 H2O <=> L-Glutamate + NADH + H+ (R00707, EC 1.2.1.88). Catalysed by 1-pyrroline-5-carboxylate dehydrogenase: pruA.
2-Oxoglutarate <=> L-Glutamate. L-Glutamate + NAD+ + H2O <=> 2-Oxoglutarate + Ammonia + NADH + H+ (R00243, EC 1.4.1.2, 1.4.1.3). Catalysed by glutamate dehydrogenase (NAD(P)+): IHE65_05625; glutamate dehydrogenase: IHE65_27305.
Glycine + 2-Oxoglutarate <=> Glyoxylate + L-Glutamate. Glycine + H2O + Oxygen <=> Glyoxylate + Ammonia + Hydrogen peroxide (R00366, EC 1.4.3.3). Catalysed by D-amino-acid oxidase: IHE65_05825.
Glyoxylate <=> 2-Hydroxy-3-oxopropanoate. 2 Glyoxylate <=> 2-Hydroxy-3-oxopropanoate + CO2 (R00013, EC 4.1.1.47). Catalysed by tartronate-semialdehyde synthase: gcl (IHE65_08615).
(4R)-4-Hydroxy-2-oxoglutarate <=> L-erythro-4-Hydroxyglutamate. L-erythro-4-Hydroxyglutamate + 2-Oxoglutarate <=> (4R)-4-Hydroxy-2-oxoglutarate + L-Glutamate (R05052, EC 2.6.1.1). Catalysed by aspartate aminotransferase: IHE65_17660.
L-erythro-4-Hydroxyglutamate <=> L-1-Pyrroline-3-hydroxy-5-carboxylate. L-1-Pyrroline-3-hydroxy-5-carboxylate + NAD+ + 2 H2O <=> L-erythro-4-Hydroxyglutamate + NADH + H+ (R04444, EC 1.2.1.88). Catalysed by 1-pyrroline-5-carboxylate dehydrogenase: pruA.
L-erythro-4-Hydroxyglutamate <=> L-1-Pyrroline-3-hydroxy-5-carboxylate. L-1-Pyrroline-3-hydroxy-5-carboxylate + NADP+ + 2 H2O <=> L-erythro-4-Hydroxyglutamate + NADPH + H+ (R04445, EC 1.2.1.88). Catalysed by 1-pyrroline-5-carboxylate dehydrogenase: pruA.
L-erythro-4-Hydroxyglutamate <=> L-4-Hydroxyglutamate semialdehyde. L-erythro-4-Hydroxyglutamate + NADH + H+ <=> L-4-Hydroxyglutamate semialdehyde + NAD+ + H2O (R05051, EC 1.2.1.88). Catalysed by 1-pyrroline-5-carboxylate dehydrogenase: pruA.
Glyoxylate <=> Glycolate. Glycolate + Acceptor <=> Glyoxylate + Reduced acceptor (R00476, EC 1.1.99.14). Catalysed by glycolate dehydrogenase FAD-linked subunit: IHE65_27710.
Hydroxypyruvate <=> 2-Hydroxy-3-oxopropanoate (R01394, EC 5.3.1.22). Catalysed by hydroxypyruvate isomerase: IHE65_08520.
Glycine <=> L-2-Amino-3-oxobutanoic acid. Acetyl-CoA + Glycine <=> CoA + L-2-Amino-3-oxobutanoic acid (R00371, EC 2.3.1.29). Catalysed by glycine C-acetyltransferase: IHE65_05585.
Glycine <=> L-Threonine. L-Threonine <=> Glycine + Acetaldehyde (R00751, EC 4.1.2.48). Catalysed by threonine aldolase: IHE65_41195.
L-Threonine <=> L-2-Amino-3-oxobutanoic acid. L-Threonine + NAD+ <=> L-2-Amino-3-oxobutanoic acid + NADH + H+ (R01465, EC 1.1.1.103). Catalysed by threonine 3-dehydrogenase: tdh (IHE65_05590).
Ammonia <=> Carbamoyl phosphate. ATP + Ammonia + HCO3- <=> ADP + Carbamoyl phosphate + H2O (R00150, EC 2.7.2.2). Catalysed by carbamate kinase: IHE65_40105.
(S)-Lactate <=> Acetate. (S)-Lactate + Oxygen <=> Acetate + CO2 + H2O (R00319, EC 1.13.12.4). Catalysed by lactate 2-monooxygenase: IHE65_03475.
Acetate <=> Acetyl-CoA. ATP + Acetate + CoA <=> ADP + Acetyl-CoA + Orthophosphate (R00229, EC 6.2.1.13). Catalysed by acetate---CoA ligase (ADP-forming): IHE65_25380.
Acetate <=> Acetyl adenylate. ATP + Acetate <=> Diphosphate + Acetyl adenylate (R00316, EC 6.2.1.1). Catalysed by acetyl-CoA synthetase: IHE65_08630, acs, IHE65_41010.
Acetyl adenylate <=> Acetyl-CoA. Acetyl adenylate + CoA <=> AMP + Acetyl-CoA (R00236, EC 6.2.1.1). Catalysed by acetyl-CoA synthetase: IHE65_08630, acs, IHE65_41010.
Acetaldehyde <=> Acetate. Acetaldehyde + NAD+ + H2O <=> Acetate + NADH + H+ (R00710, EC 1.2.1.3). Catalysed by aldehyde dehydrogenase (NAD+): IHE65_00430, IHE65_04100, IHE65_16390, IHE65_19125, IHE65_31875, IHE65_35795.
Acetaldehyde <=> Acetate. Acetaldehyde + NADP+ + H2O <=> Acetate + NADPH + H+ (R00711, EC 1.2.1.-). Catalysed by aldehyde dehydrogenase: IHE65_39380.
Acetyl phosphate <=> Acetate. Acetyl phosphate + H2O <=> Acetate + Orthophosphate (R00317, EC 3.6.1.7). Catalysed by acylphosphatase: IHE65_12320.
Pyruvate <=> (R)-Lactate. (R)-Lactate + NAD+ <=> Pyruvate + NADH + H+ (R00704, EC 1.1.1.28). Catalysed by D-lactate dehydrogenase: IHE65_40140.
Pyruvate <=> L-Cysteine. L-Cysteine + H2O <=> Hydrogen sulfide + Pyruvate + Ammonia (R00782, EC 4.4.1.1). Catalysed by cystathionine gamma-lyase: IHE65_22795.
L-Cystine <=> Thiocysteine. L-Cystine + H2O <=> Pyruvate + Ammonia + Thiocysteine (R02408, EC 4.4.1.1). Catalysed by cystathionine gamma-lyase: IHE65_22795.
L-Cysteate <=> 3-Sulfopyruvate. L-Cysteate + 2-Oxoglutarate <=> 3-Sulfopyruvate + L-Glutamate (R02433, EC 2.6.1.1). Catalysed by aspartate aminotransferase: IHE65_17660.
D-Alanine <=> D-Alanyl-D-alanine. ATP + 2 D-Alanine <=> ADP + Orthophosphate + D-Alanyl-D-alanine (R01150, EC 6.3.2.4). Catalysed by D-alanine-D-alanine ligase: IHE65_12415.
Pyruvate <=> Mercaptopyruvate. Mercaptopyruvate + Thioredoxin <=> Hydrogen sulfide + Pyruvate + Thioredoxin disulfide (R03105, EC 2.8.1.2). Catalysed by thiosulfate/3-mercaptopyruvate sulfurtransferase: IHE65_10995, IHE65_24245.
Pyruvate <=> Acetate. Pyruvate + Ubiquinone + H2O <=> Acetate + Ubiquinol + CO2 (R03145, EC 1.2.5.1). Catalysed by pyruvate dehydrogenase (quinone): IHE65_07710.
3-Sulfinylpyruvate <=> 3-Sulfino-L-alanine. 3-Sulfino-L-alanine + 2-Oxoglutarate <=> 3-Sulfinylpyruvate + L-Glutamate (R02619, EC 2.6.1.1). Catalysed by aspartate aminotransferase: IHE65_17660.
L-Cysteine + [Enzyme]-cysteine <=> [Enzyme]-S-sulfanylcysteine. [Enzyme]-cysteine + L-Cysteine <=> [Enzyme]-S-sulfanylcysteine + L-Alanine (R07460, EC 2.8.1.7). Catalysed by cysteine desulfurase: IHE65_12810, IHE65_15680, IHE65_32990.
3-Sulfino-L-alanine <=> Hypotaurine. 3-Sulfino-L-alanine <=> Hypotaurine + CO2 (R02466, EC 4.1.1.15). Catalysed by glutamate decarboxylase: IHE65_19105.
Taurine <=> L-Cysteate. L-Cysteate <=> Taurine + CO2 (R01682, EC 4.1.1.15). Catalysed by glutamate decarboxylase: IHE65_19105.
Taurine <=> Sulfoacetaldehyde. Taurine + 2-Oxoglutarate <=> Sulfoacetaldehyde + L-Glutamate (R01684, EC 2.6.1.55). Catalysed by taurine---2-oxoglutarate transaminase: IHE65_19940.
Mercaptopyruvate <=> L-Cysteine. L-Cysteine + 2-Oxoglutarate <=> Mercaptopyruvate + Glutamate (R00896, EC 2.6.1.1). Catalysed by aspartate aminotransferase: IHE65_17660.
Phosphoenolpyruvate <=> Pyruvate. Nucleoside triphosphate + Pyruvate <=> NDP + Phosphoenolpyruvate (R02320, EC 2.7.1.40). Catalysed by pyruvate kinase: pyk.
Phosphoenolpyruvate <=> Enolpyruvoyl-2-diphospho-5'-guanosine. Phosphoenolpyruvate + GTP <=> Enolpyruvoyl-2-diphospho-5'-guanosine + Diphosphate (R12646, EC 2.7.7.105). Catalysed by 2-phospho-L-lactate/phosphoenolpyruvate guanylyltransferase: cofC.
Enolpyruvoyl-2-diphospho-5'-guanosine <=> Dehydro coenzyme F420-0. Enolpyruvoyl-2-diphospho-5'-guanosine + 7,8-Didemethyl-8-hydroxy-5-deazariboflavin <=> GMP + Dehydro coenzyme F420-0 (R12648, EC 2.7.8.28). Catalysed by LPPG:FO 2-phospho-L-lactate transferase: cofD.
Dehydro coenzyme F420-0 <=> Coenzyme F420-0. Coenzyme F420-0 + FMN <=> Dehydro coenzyme F420-0 + Reduced FMN (R12720, EC 1.3.8.17). Catalysed by dehydro coenzyme F420 reductase / coenzyme F420-0:L-glutamate ligase / coenzyme F420-1:gamma-L-glutamate ligase: IHE65_27105.
Oxaloacetate <=> L-Aspartate. L-Aspartate + H2O + Oxygen <=> Oxaloacetate + Ammonia + Hydrogen peroxide (R00357, EC 1.4.3.16). Catalysed by L-aspartate oxidase: IHE65_18950.
2-Oxoglutarate <=> Succinyl-CoA. 2-Oxoglutarate + CoA + NAD+ <=> Succinyl-CoA + CO2 + NADH + H+ (R08549, EC 1.2.1.105). Catalysed by dihydrolipoyl dehydrogenase: lpdA; multifunctional 2-oxoglutarate metabolism enzyme: IHE65_13880.
D-Glutamate <=> D-Glutamine. D-Glutamine + H2O <=> D-Glutamate + Ammonia (R01579, EC 3.5.1.2). Catalysed by glutaminase: IHE65_41825; phosphoribosylformylglycinamidine synthase subunit PurQ / glutaminase: purQ.
trans,trans-Farnesyl diphosphate <=> (1E,4S,5E,7R)-Germacra-1(10),5-dien-11-ol. trans,trans-Farnesyl diphosphate + H2O <=> (1E,4S,5E,7R)-Germacra-1(10),5-dien-11-ol + Diphosphate (R07647, EC 4.2.3.22). Catalysed by germacradienol/geosmin synthase: IHE65_09900.
5'-Methylthioadenosine <=> 5'-S-Methyl-5'-thioinosine. 5'-Methylthioadenosine + H2O <=> 5'-S-Methyl-5'-thioinosine + Ammonia (R09660, EC 3.5.4.31). Catalysed by 5-methylthioadenosine/S-adenosylhomocysteine deaminase: IHE65_05335, IHE65_10735, IHE65_33980, IHE65_36070.
2-Methylpropanoyl-CoA <=> 2-Methylprop-2-enoyl-CoA. 2-Methylpropanoyl-CoA + Acceptor <=> 2-Methylprop-2-enoyl-CoA + Reduced acceptor (R02661, EC 1.3.8.5, 1.3.8.7). Catalysed by acyl-CoA dehydrogenase: IHE65_00990, IHE65_10650, IHE65_20295, IHE65_35890, IHE65_42450; short-chain 2-methylacyl-CoA dehydrogenase: IHE65_28470.
2-Methylprop-2-enoyl-CoA <=> (S)-3-Hydroxyisobutyryl-CoA. 2-Methylprop-2-enoyl-CoA + H2O <=> (S)-3-Hydroxyisobutyryl-CoA (R04224, EC 4.2.1.17). Catalysed by enoyl-CoA hydratase: IHE65_13070; 3-hydroxyacyl-CoA dehydrogenase / enoyl-CoA hydratase / 3-hydroxybutyryl-CoA epimerase: IHE65_05865.
(S)-3-Hydroxyisobutyrate <=> (S)-Methylmalonate semialdehyde. (S)-3-Hydroxyisobutyrate + NAD+ <=> (S)-Methylmalonate semialdehyde + NADH + H+ (R05066, EC 1.1.1.31). Catalysed by 3-hydroxyisobutyrate dehydrogenase: IHE65_23315.
(S)-Methylmalonate semialdehyde <=> Propanoyl-CoA. (S)-Methylmalonate semialdehyde + CoA + NAD+ <=> Propanoyl-CoA + CO2 + NADH + H+ (R00935, EC 1.2.1.27). Catalysed by malonate-semialdehyde dehydrogenase (acetylating) / methylmalonate-semialdehyde dehydrogenase: mmsA.
(S)-Methylmalonate semialdehyde <=> Methylmalonate. (S)-Methylmalonate semialdehyde + NAD+ + H2O <=> Methylmalonate + NADH + H+ (R03869, EC 1.2.1.3). Catalysed by aldehyde dehydrogenase (NAD+): IHE65_00430, IHE65_04100, IHE65_16390, IHE65_19125, IHE65_31875, IHE65_35795.
(S)-Methylmalonate semialdehyde <=> L-3-Aminoisobutanoate. L-3-Aminoisobutanoate + 2-Oxoglutarate <=> (S)-Methylmalonate semialdehyde + L-Glutamate (R04188, EC 2.6.1.22). Catalysed by 4-aminobutyrate aminotransferase / (S)-3-amino-2-methylpropionate transaminase / 5-aminovalerate transaminase: gabT.
2-Methylpropanoyl-CoA <=> [Dihydrolipoyllysine-residue (2-methylpropanoyl)transferase] S-(2-methylpropanoyl)dihydrolipoyllysine. 2-Methylpropanoyl-CoA + Enzyme N6-(dihydrolipoyl)lysine <=> CoA + [Dihydrolipoyllysine-residue (2-methylpropanoyl)transferase] S-(2-methylpropanoyl)dihydrolipoyllysine (R02662, EC 2.3.1.168). Catalysed by 2-oxoisovalerate dehydrogenase E2 component (dihydrolipoyl transacylase): IHE65_22285, IHE65_22355, IHE65_39030.
Phenylpyruvate <=> 2-Hydroxyphenylacetate. Phenylpyruvate + Oxygen <=> 2-Hydroxyphenylacetate + CO2 (R01372, EC 1.13.11.27). Catalysed by 4-hydroxyphenylpyruvate dioxygenase: hppD.
2-Phenylacetamide <=> Phenylacetic acid. 2-Phenylacetamide + H2O <=> Phenylacetic acid + Ammonia (R02540, EC 3.5.1.4). Catalysed by amidase: IHE65_04775, IHE65_17935, IHE65_41345.
Benzene-1,2,4-triol <=> 2-Maleylacetate. Benzene-1,2,4-triol + Oxygen <=> 2-Maleylacetate (R03891, EC 1.13.11.37). Catalysed by hydroxyquinol 1,2-dioxygenase: IHE65_05260.
Benzene-1,2,4-triol <=> 3-Hydroxy-cis,cis-muconate. Benzene-1,2,4-triol + Oxygen <=> 3-Hydroxy-cis,cis-muconate (R04061, EC 1.13.11.37). Catalysed by hydroxyquinol 1,2-dioxygenase: IHE65_05260.
2,5-Dihydroxybenzoate <=> Maleylpyruvate. 2,5-Dihydroxybenzoate + Oxygen <=> Maleylpyruvate (R02656, EC 1.13.11.4). Catalysed by gentisate 1,2-dioxygenase: IHE65_39295.
Maleylpyruvate <=> 3-Fumarylpyruvate (R03868, EC 5.2.1.4). Catalysed by maleylpyruvate isomerase: IHE65_34185, IHE65_39305.
3-Fumarylpyruvate <=> Fumarate + Pyruvate. 3-Fumarylpyruvate + H2O <=> Fumarate + Pyruvate (R01085, EC 3.7.1.5). Catalysed by acylpyruvate hydrolase: IHE65_39300.
L-Phenylalanine <=> 2-Phenylacetamide. L-Phenylalanine + Oxygen <=> 2-Phenylacetamide + CO2 (R00698, EC 1.11.1.21). Catalysed by catalase-peroxidase: katG (IHE65_01795), katG (IHE65_03850).
L-Tyrosine + 3,4-Dihydroxy-L-phenylalanine <=> Dopaquinone. 3,4-Dihydroxy-L-phenylalanine + L-Tyrosine + Oxygen <=> Dopaquinone + 3,4-Dihydroxy-L-phenylalanine + H2O (R02078, EC 1.14.18.1). Catalysed by tyrosinase: IHE65_29110, IHE65_43145.
Novobiocic acid <=> Demethyldecarbamoylnovobiocin. Novobiocic acid + dTDP-5-dimethyl-L-lyxose <=> Demethyldecarbamoylnovobiocin + dTDP (R06770, EC 2.4.1.302). Catalysed by L-demethylnoviosyl transferase: IHE65_08945.
Mandelonitrile <=> Prunasin. Prunasin + H2O <=> Mandelonitrile + D-Glucose (R02558, EC 3.2.1.21). Catalysed by beta-glucosidase: IHE65_11875, IHE65_13860, IHE65_21105, IHE65_31440, IHE65_38785, IHE65_40405, IHE65_40410, IHE65_43580; beta-glucosidase: IHE65_28345, IHE65_30370, IHE65_40380.
Prunasin <=> Amygdalin. Prunasin + D-Glucose <=> Amygdalin + H2O (R02985, EC 3.2.1.21). Catalysed by beta-glucosidase: IHE65_11875, IHE65_13860, IHE65_21105, IHE65_31440, IHE65_38785, IHE65_40405, IHE65_40410, IHE65_43580; beta-glucosidase: IHE65_28345, IHE65_30370, IHE65_40380.
Isoquercitrin <=> Rutin. Rutin + H2O <=> Isoquercitrin + beta-L-Rhamnose (R13063, EC 3.2.1.40). Catalysed by alpha-L-rhamnosidase: IHE65_40730, IHE65_43575, IHE65_43660, IHE65_43665, IHE65_44990.
Quercetin <=> Isoquercitrin. Isoquercitrin + H2O <=> Quercetin + beta-D-Glucose (R13065, EC 3.2.1.21). Catalysed by beta-glucosidase: IHE65_11875, IHE65_13860, IHE65_21105, IHE65_31440, IHE65_38785, IHE65_40405, IHE65_40410, IHE65_43580; beta-glucosidase: IHE65_28345, IHE65_30370, IHE65_40380.
4-Hydroxy-3-methoxy-benzaldehyde <=> Vanillate. 4-Hydroxy-3-methoxy-benzaldehyde + NAD+ + H2O <=> Vanillate + NADH + H+ (R05699, EC 1.2.1.67). Catalysed by vanillin dehydrogenase: IHE65_03295.
4-Coumaryl alcohol <=> p-Hydroxyphenyl lignin (R04007, EC 1.11.1.21). Catalysed by catalase-peroxidase: katG.
Coniferyl alcohol <=> Guaiacyl lignin (R02596, EC 1.11.1.21). Catalysed by catalase-peroxidase: katG.
Sinapyl alcohol <=> Syringyl lignin (R03919, EC 1.11.1.21). Catalysed by catalase-peroxidase: katG.
Itaconate <=> Itaconyl-CoA. ATP + Itaconate + CoA <=> ADP + Orthophosphate + Itaconyl-CoA (R02404, EC 6.2.1.5). Catalysed by succinyl-CoA synthetase alpha subunit: sucD; succinyl-CoA synthetase beta subunit: sucC.
2-Deoxy-5-keto-D-gluconic acid 6-phosphate <=> 2-Deoxy-5-keto-D-gluconic acid. 2-Deoxy-5-keto-D-gluconic acid + ATP <=> 2-Deoxy-5-keto-D-gluconic acid 6-phosphate + ADP (R05661, EC 2.7.1.92). Catalysed by 5-dehydro-2-deoxygluconokinase: iolC (IHE65_09220), iolC (IHE65_28935).
D-Fructose 6-phosphate <=> D-Fructose 1,6-bisphosphate. Diphosphate + D-Fructose 6-phosphate <=> Orthophosphate + D-Fructose 1,6-bisphosphate (R00764, EC 2.7.1.90). Catalysed by ATP-dependent phosphofructokinase / diphosphate-dependent phosphofructokinase: IHE65_13230, IHE65_33195, IHE65_38440.
GTP <=> Guanosine 3'-diphosphate 5'-triphosphate. ATP + GTP <=> AMP + Guanosine 3'-diphosphate 5'-triphosphate (R00429, EC 2.7.6.5). Catalysed by GTP diphosphokinase / guanosine-3',5'-bis(diphosphate) 3'-diphosphatase: IHE65_11275, IHE65_36975.
Guanosine 3'-diphosphate 5'-triphosphate <=> Guanosine 3',5'-bis(diphosphate). Guanosine 3'-diphosphate 5'-triphosphate + H2O <=> Guanosine 3',5'-bis(diphosphate) + Orthophosphate (R03409, EC 3.6.1.11, 3.6.1.40). Catalysed by exopolyphosphatase / guanosine-5'-triphosphate,3'-diphosphate pyrophosphatase: IHE65_03445, IHE65_18825, IHE65_26820.
Guanosine 3',5'-bis(diphosphate) <=> GDP. Guanosine 3',5'-bis(diphosphate) + H2O <=> GDP + Diphosphate (R00336, EC 3.1.7.2). Catalysed by GTP diphosphokinase / guanosine-3',5'-bis(diphosphate) 3'-diphosphatase: IHE65_11275, IHE65_36975.
GDP <=> GTP. GTP + Pyruvate <=> GDP + Phosphoenolpyruvate (R00430, EC 2.7.1.40). Catalysed by pyruvate kinase: pyk.
GTP <=> 3',5'-Cyclic GMP. GTP <=> 3',5'-Cyclic GMP + Diphosphate (R00434, EC 4.6.1.1). Catalysed by adenylate cyclase: IHE65_16305; adenylate cyclase, class 2: cyaB (IHE65_23840).
Guanine <=> GMP. GMP + Diphosphate <=> Guanine + 5-Phospho-alpha-D-ribose 1-diphosphate (R01229, EC 2.4.2.8). Catalysed by hypoxanthine phosphoribosyltransferase: hpt (IHE65_19055).
Xanthine <=> Xanthosine 5'-phosphate. Xanthosine 5'-phosphate + Diphosphate <=> Xanthine + 5-Phospho-alpha-D-ribose 1-diphosphate (R02142, EC 2.4.2.8). Catalysed by hypoxanthine phosphoribosyltransferase: hpt.
Xanthosine 5'-phosphate <=> Xanthosine. Xanthosine 5'-phosphate + H2O <=> Xanthosine + Orthophosphate (R02719, EC 3.1.3.5). Catalysed by 5'-nucleotidase: IHE65_24145; 5'-nucleotidase: IHE65_28055.
Xanthosine <=> Xanthine. Xanthosine + Orthophosphate <=> Xanthine + alpha-D-Ribose 1-phosphate (R02297, EC 2.4.2.1). Catalysed by purine-nucleoside phosphorylase: IHE65_16365.
dGTP <=> dGMP. dGTP + H2O <=> dGMP + Diphosphate (R01855, EC 3.6.1.-). Catalysed by XTP/dITP diphosphohydrolase: rdgB (IHE65_27815).
dGTP <=> Deoxyguanosine. dGTP + H2O <=> Deoxyguanosine + Triphosphate (R01856, EC 3.1.5.1). Catalysed by dGTPase: IHE65_30705.
Deoxyguanosine <=> dGMP. dGMP + H2O <=> Deoxyguanosine + Orthophosphate (R01968, EC 3.1.3.5). Catalysed by 5'-nucleotidase: IHE65_24145; 5'-nucleotidase: IHE65_28055.
Deoxyguanosine <=> Guanine. Deoxyguanosine + Orthophosphate <=> Guanine + 2-Deoxy-D-ribose 1-phosphate (R01969, EC 2.4.2.1). Catalysed by purine-nucleoside phosphorylase: IHE65_16365.
Tetrahydrofolate <=> 10-Formyltetrahydrofolate. 10-Formyltetrahydrofolate + H2O <=> Formate + Tetrahydrofolate (R00944, EC 3.5.1.10). Catalysed by formyltetrahydrofolate deformylase: purU (IHE65_02375), purU (IHE65_25285).
Folinic acid <=> 5,10-Methenyltetrahydrofolate. ATP + Folinic acid + H+ <=> ADP + Orthophosphate + 5,10-Methenyltetrahydrofolate (R02301, EC 6.3.3.2). Catalysed by 5-formyltetrahydrofolate cyclo-ligase: IHE65_26245.
Tetrahydrofolate <=> 10-Formyltetrahydrofolate. L-Methionyl-tRNA + 10-Formyltetrahydrofolate <=> Tetrahydrofolate + N-Formylmethionyl-tRNA (R03940, EC 2.1.2.9). Catalysed by methionyl-tRNA formyltransferase: fmt (IHE65_37175), IHE65_43060.
Tetrahydrofolate <=> 5,10-Methenyltetrahydrofolate. 5'-Phosphoribosylglycinamide + 5,10-Methenyltetrahydrofolate + H2O <=> 5'-Phosphoribosyl-N-formylglycinamide + Tetrahydrofolate (R04326, EC 2.1.2.2). Catalysed by phosphoribosylglycinamide formyltransferase 1: purN.
Thiosulfate <=> Sulfite. Thiosulfate + Cyanide ion <=> Sulfite + Thiocyanate (R01931, EC 2.8.1.1). Catalysed by thiosulfate/3-mercaptopyruvate sulfurtransferase: IHE65_10995, IHE65_24245.
Adenylyl sulfate <=> P1,P4-Bis(5'-adenosyl)tetraphosphate. Adenylyl sulfate + ATP <=> Sulfate + P1,P4-Bis(5'-adenosyl)tetraphosphate (R01618, EC 2.7.7.53). Catalysed by ATP adenylyltransferase: IHE65_36890.
AMP <=> Adenosine. ATP + Adenosine <=> ADP + AMP (R00185, EC 2.7.1.20). Catalysed by adenosine kinase: IHE65_32985.
Adenosine <=> Adenine. Adenosine + Orthophosphate <=> Adenine + alpha-D-Ribose 1-phosphate (R01561, EC 2.4.2.1). Catalysed by purine-nucleoside phosphorylase: IHE65_16365; purine-nucleoside/S-methyl-5'-thioadenosine phosphorylase / adenosine deaminase: pgeF.
AMP <=> Adenine. AMP + Diphosphate <=> Adenine + 5-Phospho-alpha-D-ribose 1-diphosphate (R00190, EC 2.4.2.7). Catalysed by adenine phosphoribosyltransferase: IHE65_36970.
P1,P4-Bis(5'-adenosyl)tetraphosphate <=> ADP. ADP + ATP <=> Orthophosphate + P1,P4-Bis(5'-adenosyl)tetraphosphate (R00126, EC 2.7.7.53). Catalysed by ATP adenylyltransferase: IHE65_36890.
ATP <=> 3',5'-Cyclic AMP. ATP <=> 3',5'-Cyclic AMP + Diphosphate (R00089, EC 4.6.1.1). Catalysed by adenylate cyclase: IHE65_16305; adenylate cyclase, class 2: cyaB.
3',5'-Cyclic AMP <=> AMP. 3',5'-Cyclic AMP + H2O <=> AMP (R00191, EC 3.1.4.53). Catalysed by 3',5'-cyclic-AMP phosphodiesterase: IHE65_09880.
dATP <=> dADP. dATP + Pyruvate <=> dADP + Phosphoenolpyruvate (R01138, EC 2.7.1.40). Catalysed by pyruvate kinase: pyk.
dADP <=> dAMP. ATP + dAMP <=> ADP + dADP (R01547, EC 2.7.4.3). Catalysed by adenylate kinase: IHE65_04615, IHE65_17390.
dAMP <=> Deoxyadenosine. dAMP + H2O <=> Deoxyadenosine + Orthophosphate (R02088, EC 3.1.3.5). Catalysed by 5'-nucleotidase: IHE65_24145; 5'-nucleotidase: IHE65_28055.
Deoxyadenosine <=> Deoxyinosine. Deoxyadenosine + H2O <=> Deoxyinosine + Ammonia (R02556, EC 3.5.4.4). Catalysed by adenosine deaminase: IHE65_16440, IHE65_17665, IHE65_42890.
Deoxyadenosine <=> Adenine. Deoxyadenosine + Orthophosphate <=> Adenine + 2-Deoxy-D-ribose 1-phosphate (R02557, EC 2.4.2.1). Catalysed by purine-nucleoside phosphorylase: IHE65_16365.
Methanesulfonic acid <=> Sulfite. Methanesulfonic acid + Reduced FMN + Oxygen <=> FMN + Sulfite + H2O + Formaldehyde (R10206, EC 1.14.14.34, 1.14.14.5). Catalysed by FMN reductase: IHE65_00440, IHE65_18560, ssuE (IHE65_42835); alkanesulfonate monooxygenase: IHE65_42845.
L-Methionine <=> Methanethiol. L-Methionine + H2O <=> Methanethiol + Ammonia + 2-Oxobutanoate (R00654, EC 4.4.1.11). Catalysed by methionine-gamma-lyase: IHE65_38115.
Cob(I)yrinate a,c diamide <=> Adenosyl cobyrinate a,c diamide. Cob(I)yrinate a,c diamide + ATP <=> Adenosyl cobyrinate a,c diamide + Triphosphate (R05220, EC 2.5.1.17). Catalysed by cob(I)alamin adenosyltransferase: IHE65_13470; cob(I)alamin adenosyltransferase: cobO.
1-(5'-Phosphoribosyl)-5-amino-4-imidazolecarboxamide <=> 5-Amino-4-imidazolecarboxyamide. 1-(5'-Phosphoribosyl)-5-amino-4-imidazolecarboxamide + Diphosphate <=> 5-Amino-4-imidazolecarboxyamide + 5-Phospho-alpha-D-ribose 1-diphosphate (R04378, EC 2.4.2.7). Catalysed by adenine phosphoribosyltransferase: IHE65_36970.
Hypoxanthine <=> Adenine. Adenine + H2O <=> Hypoxanthine + Ammonia (R01244, EC 3.5.4.2). Catalysed by adenine deaminase: IHE65_30285.
Hypoxanthine <=> Deoxyinosine. Deoxyinosine + Orthophosphate <=> Hypoxanthine + 2-Deoxy-D-ribose 1-phosphate (R02748, EC 2.4.2.1). Catalysed by purine-nucleoside phosphorylase: IHE65_16365.
IMP <=> Hypoxanthine. IMP + Diphosphate <=> Hypoxanthine + 5-Phospho-alpha-D-ribose 1-diphosphate (R01132, EC 2.4.2.8). Catalysed by hypoxanthine phosphoribosyltransferase: hpt.
IMP <=> GMP. IMP + Ammonia + NADP+ <=> GMP + NADPH + H+ (R01134, EC 1.7.1.7). Catalysed by GMP reductase: IHE65_37205.
Dimethylallyl diphosphate <=> tRNA containing 6-isopentenyladenosine. Dimethylallyl diphosphate + tRNA adenine <=> Diphosphate + tRNA containing 6-isopentenyladenosine (R01122, EC 2.5.1.75). Catalysed by tRNA dimethylallyltransferase: miaA (IHE65_11290).
3-Methyl-2-oxobutanoic acid <=> L-Valine. L-Valine + Pyruvate <=> 3-Methyl-2-oxobutanoic acid + L-Alanine (R01215, EC 2.6.1.66). Catalysed by alanine-synthesizing transaminase: IHE65_08455, IHE65_16045.
3-Methyl-2-oxobutanoic acid <=> L-Valine. L-Valine + H2O + NAD+ <=> 3-Methyl-2-oxobutanoic acid + Ammonia + NADH + H+ (R01434, EC 1.4.1.23). Catalysed by valine dehydrogenase (NAD+): IHE65_23520.
